AGORA2 Escherichia coli MP021017 9: Reactions with no subsystem
Organism: Escherichia coli MP021017 9
41 reactions and 20 genes.

- ADP [cytosol] + 4 proton [periplasm] + hydrogenphosphate [cytosol] -> ATP [cytosol] + Water [cytosol] + 3 proton [cytosol]. ATP synthase (four protons for one ATP), periplasmatic, no gene assigned.
- 2 proton [cytosol] + 0.5 O2 [cytosol] + Ubiquinol-8 [cytosol] -> Water [cytosol] + 2 proton [periplasm] + Ubiquinone-8 [cytosol]. cytochrome oxidase bd (ubiquinol-8: 2 protons), periplasmatic, no gene assigned.
- Formate [cytosol] + 3 proton [cytosol] + Ubiquinone-8 [cytosol] -> Carbon dioxide [cytosol] + 2 proton [periplasm] + Ubiquinol-8 [cytosol]. formate dehydrogenase (quinone-8: 2 protons), periplasmatic, no gene assigned.
- Reduced FMN + Isethionic acid + O2 -> FMN + glycolaldehyde + Water + proton + Sulfite in the cytosol. FMNH2-dependent monooxygenase (EC 1.14.14.5), encoded by ECMP0210179_RS04815. MetaNetX MNXR82815.
- Reduced FMN + methanesulfonate + O2 -> formaldehyde + FMN + Water + proton + Sulfite in the cytosol. FMNH2-dependent monooxygenase (methanesulfonate) (EC 1.14.14.34, 1.14.14.5, 1.14.14.), encoded by ECMP0210179_RS04815. MetaNetX MNXR82816.
- ethanesulfonate + Reduced FMN + O2 -> Acetaldehyde + FMN + Water + proton + Sulfite in the cytosol. FMNH2-dependent monooxygenase (ethanesulfonate), encoded by ECMP0210179_RS04815. MetaNetX MNXR82817.
- butanesulfonate + Reduced FMN + O2 -> Butanal + FMN + Water + proton + Sulfite in the cytosol. FMNH2-dependent monooxygenase (butanesulfonate) (EC 1.14.14.5), encoded by ECMP0210179_RS04815. MetaNetX MNXR82818.
- Reduced FMN + hexanesulfonate + O2 -> FMN + Water + proton + hexanal + Sulfite in the cytosol. FMN-dependent monooxygenase (hexanesulfonate), encoded by ECMP0210179_RS04815. MetaNetX MNXR94327.
- Reduced FMN + O2 + sulfoacetate -> FMN + glyoxylate + Water + proton + Sulfite in the cytosol. FMNH2-dependent monooxygenase (sulfoacetate), encoded by ECMP0210179_RS04815. MetaNetX MNXR82820.
- 2 Fe2+ + proton + Nicotinamide adenine dinucleotide <-> 2 Fe3+ + Nicotinamide adenine dinucleotide - reduced in the cytosol. Fe2 NAD oxidoreductase, encoded by ECMP0210179_RS04175. MetaNetX MNXR7459.
- 0.0030965 10-Formyltetrahydrofolate + 0.0030965 2-Demethylmenaquinone 8 + 0.0030965 5-Methyltetrahydrofolate + 0.0030965 acyl carrier protein + 0.025011 Peptidoglycan polymer (n subunits) + 0.0030965 Adenosylcobalamin + 0.42793 L-alanine + 0.0030965 S-Adenosyl-L-methionine + 0.2467 L-arginine + 0.20083 L-asparagine + 0.20083 L-aspartate + 40.1102 ATP + 0.0030965 calcium(2+) + 0.0030965 Chloride + 0.010648 cardiolipin (tetraoctadecanoyl, n-C18:0) + 0.010648 cardiolipin (14-methyl-hexadecanoyl, anteiso-C17) + 0.010648 cardiolipin (15-methyl-hexadecanoyl, iso-C17) + 0.0030965 Coenzyme A + 0.0030965 Co2+ + 0.025011 core oligosaccharide lipid A + 0.084104 CTP + 0.0030965 Cu2+ + 0.076147 L-cysteine + 0.01586 dATP + 0.016181 dCTP + 0.016181 dGTP + DNA replication + 0.02504 dTDP-L-rhamnose + 0.01586 dTTP + 0.0030965 Flavin adenine dinucleotide oxidized + 0.0030965 Fe2+ + 0.0030965 Fe3+ + 0.21909 L-glutamine + 0.21909 L-glutamate + 0.50987 Glycine + 0.0030965 Reduced glutathione + 0.13541 GTP + 35.5403 Water + 0.079264 L-histidine + 0.2418 L-isoleucine + 0.0030965 potassium + 0.02504 KDO(2)-lipid IV(A) with laurate + 0.37539 L-leucine + 0.28544 L-lysine + 0.1278 L-methionine + 0.0030965 magnesium + 0.0030965 Mn2+ + 0.0030965 Menaquinone 8 + 0.0030965 Nicotinamide adenine dinucleotide + 0.0030965 Nicotinamide adenine dinucleotide phosphate + 0.010648 phosphatidylethanolamine (dioctadecanoyl, n-C18:0) + 0.010648 Phosphatidylethanolamine (14-methyl-hexadecanoyl, anteiso-C17) + 0.010648 Phosphatidylethanolamine (15-methyl-hexadecanoyl, iso-C17) + 0.010648 Phosphatidylglycerol (dioctadecanoyl, n-C18:0) + 0.010648 Phosphatidylglycerol (14-methyl-hexadecanoyl, anteiso-C17) + 0.010648 Phosphatidylglycerol (15-methyl-hexadecanoyl, iso-C17) + 0.15452 L-phenylalanine + 0.0030965 Protoheme + 0.18435 L-proline + Protein biosynthesis + 0.0030965 Putrescine + 0.0030965 Pyridoxal 5-phosphate + 0.0030965 Ubiquinone-8 + 0.0030965 Riboflavin + RNA transcription + 0.17946 L-serine + 0.0030965 Siroheme + 0.0030965 sulfate + 0.0030965 Spermidine + 0.0030965 5,6,7,8-Tetrahydrofolate + 0.0030965 Thiamine diphosphate + 0.21107 L-threonine + 0.047202 L-tryptophan + 0.12068 L-tyrosine + 0.025011 Undecaprenyl diphosphate + 0.090832 UTP + 0.35223 L-valine + 0.0030965 Zinc -> 0.025011 Peptidoglycan polymer (n-1 subunits) + 40 ADP + 0.0030965 apoprotein + Produced biomass + 0.0030965 Cobinamide + 0.0030965 5,6-Dimethylbenzimidazole + 40 proton + 39.9969 hydrogenphosphate + 0.4846 Diphosphate in the cytosol. bio1, no gene assigned.
- proton + Nicotinamide adenine dinucleotide - reduced + Riboflavin -> Nicotinamide adenine dinucleotide + Reduced riboflavin in the cytosol. flavin reductase (NAD) (EC 1.5.1.36, 1.5.1.41), encoded by ECMP0210179_RS02875. MetaNetX MNXR82867.
- Reduced ferredoxin + Nicotinamide adenine dinucleotide phosphate -> Oxidized ferredoxin + proton + Nicotinamide adenine dinucleotide phosphate - reduced in the cytosol. frdo (EC 1.18.1.2), encoded by WP_001411957.1 or ECMP0210179_RS22045 or WP_001287031.1.
- Reduced ferredoxin -> Oxidized ferredoxin + Hydrogen in the cytosol. hydrogen:ferredoxin oxidoreductase (EC 1.12.7.2), no gene assigned.
- Hydrogen [cytosol] + 2 proton [cytosol] + Ubiquinone-8 [cytosol] -> 2 proton [periplasm] + Ubiquinol-8 [cytosol]. hydrogenase (ubiquinone-8: 2 protons), periplasmatic, no gene assigned.
- Hydrogen [cytosol] + 2 proton [cytosol] + Menaquinone 8 [cytosol] -> 2 proton [periplasm] + Menaquinol 8 [cytosol]. Hydrogenase (menaquinone8: 2 protons), periplasmatic, no gene assigned.
- 4 proton [cytosol] + Menaquinol 8 [cytosol] + 0.5 O2 [cytosol] -> Water [cytosol] + 4 proton [periplasm] + Menaquinone 8 [cytosol]. Cytochrome oxidase, proton pump (Menaquinol), periplasmatic, no gene assigned.
- proton + Menaquinone 8 + Nicotinamide adenine dinucleotide - reduced -> Menaquinol 8 + Nicotinamide adenine dinucleotide in the cytosol. NADH dehydrogenase (menaquinone-8 & 0 protons) (EC 1.6.5.3), encoded by WP_001685387.1 or WP_001410787.1 or WP_001295439.1 or ECMP0210179_RS05755. MetaNetX MNXR83428.
- 2 proton [cytosol] + Menaquinol 8 [cytosol] + 0.5 O2 [cytosol] -> Water [cytosol] + 2 proton [periplasm] + Menaquinone 8 [cytosol]. cytochrome oxidase bd (menaquinol-8: 2 protons), periplasmatic, no gene assigned.
- Dimethyl sulfoxide + Menaquinol 8 -> Dimethyl sulfide + Water + Menaquinone 8 in the cytosol. Dimethyl sulfoxide reductase (Menaquinol 8) (EC 1.8.5.3), encoded by ECMP0210179_RS04610 and ECMP0210179_RS04615 and ECMP0210179_RS04605. MetaNetX MNXR26703.
- Dimethyl sulfoxide [periplasm] + Menaquinol 8 [cytosol] -> Dimethyl sulfide [periplasm] + Water [periplasm] + Menaquinone 8 [cytosol]. Dimethyl sulfoxide reductase (Menaquinol), periplasmatic, no gene assigned.
- 2 proton [periplasm] + 3 Menaquinol 8 [cytosol] + Nitrite [periplasm] -> 2 Water [periplasm] + 3 Menaquinone 8 [cytosol] + Ammonium [periplasm]. Ammonia-forming cytochrome c nitrite reductase, periplasmic (Menaquinol), periplasmatic, no gene assigned.
- 2 proton [cytosol] + Menaquinol 8 [cytosol] + Nitrate [cytosol] -> Water [cytosol] + 2 proton [periplasm] + Menaquinone 8 [cytosol] + Nitrite [cytosol]. Nitrate reductase (Menaquinol-8), periplasmatic, no gene assigned.
- 5 proton + 3 Nicotinamide adenine dinucleotide - reduced + Nitrite -> 2 Water + 3 Nicotinamide adenine dinucleotide + Ammonium in the cytosol. nitrite Reductase (NADH) (EC 1.7.1.15), encoded by 1116063.3.3794_49.peg. MetaNetX MNXR83471.
- 5 proton + 3 Nicotinamide adenine dinucleotide phosphate - reduced + Nitrite -> 2 Water + 3 Nicotinamide adenine dinucleotide phosphate + Ammonium in the cytosol. Nitrite reductase (NADP) (EC 1.7.1.4), encoded by 1116063.3.3794_49.peg. MetaNetX MNXR83472.
- 6 Ferricytochrome c + 2 Water + Ammonium <-> 6 Ferrocytochrome C + 8 proton + Nitrite in the cytosol. Cytochrome c nitrite reductase (EC 1.7.2.2), encoded by ECMP0210179_RS22875. MetaNetX MNXR93873.
- Menaquinol 8 [cytosol] + Nitrate [periplasm] -> Water [periplasm] + Menaquinone 8 [cytosol] + Nitrite [periplasm]. Respiratory nitrate reductase, periplasmic (Menaquinol), periplasmatic, no gene assigned.
- 2 proton [periplasm] + Nitrite [periplasm] + 3 Ubiquinol-8 [cytosol] -> 2 Water [periplasm] + Ammonium [periplasm] + 3 Ubiquinone-8 [cytosol]. Ammonia-forming cytochrome c nitrite reductase, periplasmic (Ubiquinol), periplasmatic, no gene assigned.
- proton + Menaquinol 8 + Trimethylamine N-oxide -> Water + Menaquinone 8 + trimethylamine in the cytosol. Trimethylamine N-oxide reductase (menaquinol 8) (EC 1.6.6.9), encoded by ECMP0210179_RS04615 and ECMP0210179_RS04610 and ECMP0210179_RS04605. MetaNetX MNXR26708.
- proton [periplasm] + Menaquinol 8 [cytosol] + Trimethylamine N-oxide [periplasm] -> Water [periplasm] + Menaquinone 8 [cytosol] + trimethylamine [periplasm]. Trimethylamine N-oxide reductase menaquinol 8 (extracellular) irreversible, periplasmatic, no gene assigned.
- 2-Demethylmenaquinol 8 [cytosol] + proton [periplasm] + Trimethylamine N-oxide [periplasm] <-> 2-Demethylmenaquinone 8 [cytosol] + Water [periplasm] + trimethylamine [periplasm]. Trimethylamine N-oxide reductase demethylmenaquinol 8 (extracellular), periplasmatic, no gene assigned.
- 2-Demethylmenaquinone 8 + Hydrogen -> 2-Demethylmenaquinol 8 in the cytosol. Hydrogenase (Demethylmenaquinone-8: 2 protons) (EC 1.12.99.6), encoded by (ECMP0210179_RS05040 or ECMP0210179_RS17120) and (ECMP0210179_RS05045 or ECMP0210179_RS17105). MetaNetX MNXR69268.
- 2-Demethylmenaquinol 8 + Dimethyl sulfoxide -> 2-Demethylmenaquinone 8 + Dimethyl sulfide + Water in the cytosol. Dimethyl sulfoxide reductase (Demethylmenaquinol 8) (EC 1.8.5.3), encoded by ECMP0210179_RS04605 and ECMP0210179_RS04615 and ECMP0210179_RS04610. MetaNetX MNXR26772.
- 2-Demethylmenaquinone 8 + proton + Nicotinamide adenine dinucleotide - reduced -> 2-Demethylmenaquinol 8 + Nicotinamide adenine dinucleotide in the cytosol. NADH dehydrogenase (demethylmenaquinone-8 & 0 protons) (EC 1.6.5.3), encoded by ECMP0210179_RS05755 or WP_001295439.1 or WP_001410787.1 or WP_001685387.1. MetaNetX MNXR26765.
- 2-Demethylmenaquinol 8 [cytosol] + Dimethyl sulfoxide [periplasm] -> 2-Demethylmenaquinone 8 [cytosol] + Dimethyl sulfide [periplasm] + Water [periplasm]. Dimethyl sulfoxide reductase (2-demethylmenaquinone), periplasmatic, no gene assigned.
- 2-Demethylmenaquinol 8 + proton + Trimethylamine N-oxide -> 2-Demethylmenaquinone 8 + Water + trimethylamine in the cytosol. Trimethylamine N-oxide reductase (demethylmenaquinol 8) (EC 1.6.6.9), encoded by ECMP0210179_RS04605 and ECMP0210179_RS04610 and ECMP0210179_RS04615. MetaNetX MNXR26771.
- proton + Nicotinamide adenine dinucleotide - reduced + Ubiquinone-8 -> Nicotinamide adenine dinucleotide + Ubiquinol-8 in the cytosol. NADH dehydrogenase (ubiquinone-8 ) (EC 1.6.5.3), encoded by ECMP0210179_RS05755 or WP_001295439.1 or WP_001410787.1 or WP_001685387.1. MetaNetX MNXR83430.
- 4.5 proton [cytosol] + Nicotinamide adenine dinucleotide - reduced [cytosol] + Ubiquinone-8 [cytosol] -> 3.5 proton [periplasm] + Nicotinamide adenine dinucleotide [cytosol] + Ubiquinol-8 [cytosol]. NADH dehydrogenase (ubiquinone-8 & 3.5 protons), periplasmatic, no gene assigned.
- 2 proton [cytosol] + Nitrate [cytosol] + Ubiquinol-8 [cytosol] -> Water [cytosol] + 2 proton [periplasm] + Nitrite [cytosol] + Ubiquinone-8 [cytosol]. Nitrate reductase (Ubiquinol-8), periplasmatic, no gene assigned.
- Nitrate [periplasm] + Ubiquinol-8 [cytosol] -> Water [periplasm] + Nitrite [periplasm] + Ubiquinone-8 [cytosol]. Respiratory nitrate reductase, periplasmic (Ubiquinol), periplasmatic, no gene assigned.
- Glycerol 3-phosphate + Chinone <-> Dihydroxyacetone phosphate + Hydroquinone in the cytosol. sn-glycerol 3-phosphate:quinone oxidoreductase, encoded by WP_001685610.1.